Lactobacillus rhamnosus strain 944_LRHA (Tjmoutinho/Lactobacillus): Chloroalkane and chloroalkene degradation
Organism: Lacticaseibacillus rhamnosus
3 reactions and 3 genes.
The model file names no subsystems; reactions are grouped by the subsystem or pathway that their identifiers have in BiGG, VMH, KEGG or MetaCyc, so a group may be only a fragment of its pathway.

- NAD + trans-3-Chloro-2-propene-1-ol <-> NADH + H+ + 3-Chloroallyl aldehyde in the cytosol. trans-3-Chloro-2-propene-1-ol:NAD+ oxidoreductase (EC 1.1.1.1), encoded by 47715__SBML_DOTuSBML_DOT__peg_._786 or 47715__SBML_DOTuSBML_DOT__peg_._961.
- NAD + cis-3-Chloro-2-propene-1-ol <-> NADH + H+ + cis-3-Chloroallyl aldehyde in the cytosol. cis-3-Chloro-2-propene-1-ol:NAD+ oxidoreductase (EC 1.1.1.1), encoded by 47715__SBML_DOTuSBML_DOT__peg_._786 or 47715__SBML_DOTuSBML_DOT__peg_._961.
- H2O + Dichloromethane <-> Formaldehyde + 2 H+ + 2 Cl- in the cytosol. dichloromethane chloride-lyase (adding H2O; chloride-hydrolysing; formaldehyde-forming) (EC 4.5.1.3), encoded by 47715__SBML_DOTuSBML_DOT__peg_._2749.

Genes: 47715__SBML_DOTuSBML_DOT__peg_._786, 47715__SBML_DOTuSBML_DOT__peg_._961, 47715__SBML_DOTuSBML_DOT__peg_._2749